Glyoxylate Metabolism in an organism or community that the file does not name
Subsystem of E. coli iJR904 (bioasp/meneco-pp), a genome-scale metabolic model of an organism or community that the file does not name. It holds 4 reactions.
The model file names no subsystems; reactions are grouped by the subsystem or pathway that their identifiers have in BiGG, VMH, KEGG or MetaCyc, so a group may be only a fragment of its pathway.

- 2 Glyoxylate + H+ -> CO2 + 2-Hydroxy-3-oxopropanoate in the cytosol. Glyoxalate carboligase (EC 4.1.1.47), no gene assigned.
- ATP C10H12N5O13P3 + (R)-Glycerate -> ADP C10H12N5O10P2 + H+ + 3-Phospho-D-glycerate in the cytosol. Glycerate kinase (EC 2.7.1.31), no gene assigned.
- Glyoxylate + H+ + NADH -> NAD+ + Glycolate C2H3O3 in the cytosol. Glycolate dehydrogenase (NAD) (EC 1.1.1.26, 1.1.1.29, 1.1.1.79), no gene assigned.
- Glyoxylate + H+ + NADPH -> NADP+ + Glycolate C2H3O3 in the cytosol. Glycolate dehydrogenase (NADP) (EC 1.1.1.79), no gene assigned.